KBase model GCF_000195775.1: Ubiquinone and other terpenoid-quinone biosynthesis
Organism: Rhodopseudomonas palustris CGA009
14 reactions and 11 genes.
The model file names no subsystems; reactions are grouped by the subsystem or pathway that their identifiers have in BiGG, VMH, KEGG or MetaCyc, so a group may be only a fragment of its pathway.

1. solanesyl-diphosphate:4-hydroxybenzoate nonaprenyltransferase, EC 2.5.1.39
   4-Hydroxybenzoate + Solanesyl diphosphate <=> PPi + H+ + Nonaprenyl-4-hydroxybenzoate  (cytosol)
   Genes: TX73_RS05885

2. L-Tyrosine:2-oxoglutarate aminotransferase, EC 2.6.1.1, 2.6.1.5, 2.6.1.57
   2-Oxoglutarate + L-Tyrosine <=> L-Glutamate + p-hydroxyphenylpyruvate  (cytosol)
   Genes: (TX73_RS22075 and TX73_RS12755 and TX73_RS00540) or TX73_RS22675

3. 4-Hydroxyphenylpyruvate:oxygen oxidoreductase (hydroxylating,decarboxylating), EC 1.13.11.27
   O2 + p-hydroxyphenylpyruvate <=> CO2 + Homogentisate  (cytosol)
   Genes: TX73_RS00025

4. all-trans-octaprenyl-diphosphate:4-hydroxybenzoate 3-octaprenyltransferase, EC 2.5.1.-, 2.5.1.39
   4-Hydroxybenzoate + Farnesylfarnesylgeraniol => PPi + H+ + 3-Octaprenyl-4-hydroxybenzoate  (cytosol)
   Genes: TX73_RS05885

5. 3-octaprenyl-4-hydroxybenzoate carboxy-lyase, EC 4.1.1.-
   H+ + 3-Octaprenyl-4-hydroxybenzoate => CO2 + 2-Octaprenylphenol  (cytosol)
   Genes: TX73_RS04785 or TX73_RS04780

6. rxn03394, EC 1.14.13.-
   NADPH + O2 + H+ + 2-Octaprenylphenol => H2O + NADP + 2-Octaprenyl-6-hydroxyphenol  (cytosol)
   Genes: TX73_RS00425

7. S-adenosyl-L-methionine:3-(all-trans-octaprenyl)benzene-1,2-diol 2-O-methyltransferase, EC 2.1.1.222
   S-Adenosyl-L-methionine + 2-Octaprenyl-6-hydroxyphenol <=> S-Adenosyl-homocysteine + H+ + 2-Octaprenyl-6-methoxyphenol  (cytosol)
   Genes: TX73_RS03120

8. 3-demethylubiquinone-9 3-o-methyltransferase, EC 2.1.1.64
   S-Adenosyl-L-methionine + 2-Octaprenyl-3-methyl-5-hydroxy-6-methoxy-1,4-benzoquinone <=> S-Adenosyl-homocysteine + H+ + Ubiquinone-8  (cytosol)
   Genes: TX73_RS03120

9. Chorismate hydroxymutase, EC 5.4.4.2, 5.4.99.6
   Chorismate => Isochorismate  (cytosol)

10. (1R,6R)-6-hydroxy-2-succinylcyclohexa-2,4-diene-1-carboxylate hydrolyase (2-succinylbenzoate-forming), EC 4.2.1.113
   SHCHC => H2O + Succinylbenzoate  (cytosol)

11. O-Succinylbenzoate:CoA ligase (AMP-forming), EC 6.2.1.26
   ATP + CoA + Succinylbenzoate => PPi + AMP + H+ + Succinylbenzoyl-CoA  (cytosol)

12. O-Succinylbenzoyl-CoA 1,4-dihydroxy-2-naphthoate-lyase, EC 4.1.3.36
   Succinylbenzoyl-CoA => CoA + 1-4-Dihydroxy-2-naphthoate  (cytosol)

13. rxn03397_c0, EC 2.1.1.201
   S-Adenosyl-L-methionine + 2-Octaprenyl-6-methoxy-1,4-benzoquinone => S-Adenosyl-homocysteine + H+ + 2-Octaprenyl-3-methyl-6-methoxy-1,4-benzoquinone  (cytosol)

14. 2-Octaprenyl-3-methyl-6-methoxy-1,4-benzoquinone ,NADPH2:oxygen oxidoreductase, EC 1.14.13.-
   NADPH + O2 + H+ + 2-Octaprenyl-3-methyl-6-methoxy-1,4-benzoquinone => H2O + NADP + 2-Octaprenyl-3-methyl-5-hydroxy-6-methoxy-1,4-benzoquinone  (cytosol)
   Genes: TX73_RS01405

Genes: TX73_RS03120, TX73_RS05885, TX73_RS22075, TX73_RS12755, TX73_RS00540, TX73_RS22675, TX73_RS01405, TX73_RS00025, TX73_RS04785, TX73_RS04780, TX73_RS00425